One subsystem of Mada85 (Talon-Jost/SynCom), a genome-scale metabolic model of an organism or community that the file does not name: 5 reactions and 2 genes.

reaction | equation | compartment | EC | gene rule | PMID
3-cis-Dodecenoyl-CoA delta3-cis-delta2-trans-isomerase | (3Z)-Dodecenoyl-CoA ⇌ H+ + (2E)-Dodecenoyl-CoA | cytosol | 5.3.3.8 | gnl_DSMZ_unitig_0_quiver_consensus_3280824_3278668 or gnl_DSMZ_unitig_0_quiver_consensus_41899_44052 | -
cis,cis-3,6-Dodecadienoyl-CoA delta3-cis-delta2-trans-isomerase | cis,cis-3,6-Dodecadienoyl-CoA ⇌ trans,cis-Lauro-2,6-dienoyl-CoA | cytosol | 5.3.3.8 | gnl_DSMZ_unitig_0_quiver_consensus_3280824_3278668 or gnl_DSMZ_unitig_0_quiver_consensus_41899_44052 | -
hexadecenoyl-coa cis-trans isomerization | Hexadecenoyl-CoA → H+ + (2E)-Hexadecenoyl-CoA | cytosol | 5.3.3.8 | gnl_DSMZ_unitig_0_quiver_consensus_3280824_3278668 or gnl_DSMZ_unitig_0_quiver_consensus_41899_44052 | -
Octadecenoyl-coa cis-trans isomerization | Octadecenoyl-CoA → (2E)-Octadecenoyl-CoA | cytosol | 5.3.3.8 | gnl_DSMZ_unitig_0_quiver_consensus_3280824_3278668 or gnl_DSMZ_unitig_0_quiver_consensus_41899_44052 | -
tetradecenoyl-coa cis-trans isomerization | Tetradecenoyl-CoA → H+ + (2E)-Tetradecenoyl-CoA | cytosol | 5.3.3.8 | gnl_DSMZ_unitig_0_quiver_consensus_3280824_3278668 or gnl_DSMZ_unitig_0_quiver_consensus_41899_44052 | -

Subsystem: fatty acid beta-oxidation III (unsaturated, odd number)